One subsystem of GapfilledCSC031 (pnnl-predictive-phenomics/concerto), a genome-scale metabolic model of an organism or community that the file does not name: 3 reactions and 2 genes.
The model file names no subsystems; reactions are grouped by the subsystem or pathway that their identifiers have in BiGG, VMH, KEGG or MetaCyc, so a group may be only a fragment of its pathway.

1. Dehydrogluconokinase, EC 2.7.1.13
   2-Dehydro-D-gluconate + ATP + 2 H+ → 6-Phospho-2-dehydro-D-gluconate + ADP  (cytosol)
   Genes: LFNDFJ_00100
   Rhea 10788, 10789; KEGG R02658; MetaNetX MNXR94789

2. Phosphogluconate 2 dehydrogenase, EC 1.1.1.43
   6-Phospho-2-dehydro-D-gluconate + NADPH ⇌ 6-Phospho-D-gluconate + 2 H+ + NADP+  (cytosol)
   Genes: LFNDFJ_12945
   Rhea 16817, 16818; KEGG R02034; MetaNetX MNXR102540

3. Gluconate 2 dehydrogenase  periplasm
   D-Gluconate [periplasm] + Ubiquinone-8 [cytosol] ⇌ 2-Dehydro-D-gluconate [periplasm] + Ubiquinol-8 [cytosol]

Subsystem: Glycolysis